# Oxidative phosphorylation - Bacillus thuringiensis serovar finitimus YBT-020
KEGG pathway btf00190
Organism: Bacillus thuringiensis serovar finitimus YBT-020 (Prokaryotes > Bacteria > Bacilli > Bacillus)
Genes are placed on KEGG's reference pathway by orthology. The organism may not use every step.
Class: Metabolism > Energy metabolism

## Reactions
* Succinate + Quinone => Fumarate + Hydroquinone. Quinone + Succinate <=> Hydroquinone + Fumarate (R02164, EC 1.3.5.1). Catalysed by succinate dehydrogenase flavoprotein subunit: sdhA (YBT020_22205); succinate dehydrogenase iron-sulfur subunit: sdhB (YBT020_22200); succinate dehydrogenase cytochrome b subunit: YBT020_22210.
* Ubiquinone + NADH + H+ => Ubiquinol + NAD+. Ubiquinone + NADH + H+ + 4 H+ <=> Ubiquinol + NAD+ + 4 H+ (R11945, EC 7.1.1.2). Catalysed by NADH-quinone oxidoreductase subunit A: YBT020_26430; NADH-quinone oxidoreductase subunit B: YBT020_26425; NADH-quinone oxidoreductase subunit C: YBT020_26420; NADH-quinone oxidoreductase subunit D: YBT020_26415; NADH-quinone oxidoreductase subunit H: YBT020_26410; NADH-quinone oxidoreductase subunit I: YBT020_26405; NADH-quinone oxidoreductase subunit J: YBT020_26400; NADH-quinone oxidoreductase subunit K: YBT020_26395; NADH-quinone oxidoreductase subunit L: YBT020_26390; NADH-quinone oxidoreductase subunit M: YBT020_26385; NADH-quinone oxidoreductase subunit N: YBT020_26380.

## Other genes on the map
* YBT020_24190: pyridine nucleotide-disulfide oxidoreductase [K03885; EC 1.6.5.9]
* YBT020_25205: pyridine nucleotide-disulfide oxidoreductase [K03885; EC 1.6.5.9]
* YBT020_08260: menaquinol-cytochrome c reductase, iron-sulfur subunit [K03886; EC 7.1.1.8]
* YBT020_08265: cytochrome b6 [K03887; EC 7.1.1.8]
* YBT020_08270: menaquinol-cytochrome c reductase, cytochrome b/c subunit [K03888; EC 7.1.1.8]
* YBT020_19385: protoheme IX farnesyltransferase [K02257; EC 2.5.1.141]
* YBT020_19365: cytochrome c oxidase, subunit IVB [K02277; EC 7.1.1.9]
* YBT020_19370: cytochrome c oxidase, subunit III [K02276; EC 7.1.1.9]
* YBT020_19375: cytochrome c oxidase, subunit I [K02274; EC 7.1.1.9]
* YBT020_19380: cytochrome c oxidase, subunit II [K02275; EC 7.1.1.9]
* YBT020_19390: cytochrome aa3 controlling protein [K02259; EC 1.17.99.9]
* YBT020_03770: cytochrome aa3 quinol oxidase, subunit IV [K02829; EC 7.1.1.5]
* YBT020_03775: cytochrome aa3 quinol oxidase, subunit III [K02828; EC 7.1.1.5]
* YBT020_03780: cytochrome aa3 quinol oxidase, subunit I [K02827; EC 7.1.1.5]
* YBT020_03785: cytochrome aa3 quinol oxidase, subunit II [K02826; EC 7.1.1.5]
* YBT020_10080: cytochrome d ubiquinol oxidase, subunit I [K00425; EC 7.1.1.7]
* YBT020_23650: cytochrome d ubiquinol oxidase, subunit I [K00425; EC 7.1.1.7]
* YBT020_26035: cytochrome d ubiquinol oxidase, subunit I [K00425; EC 7.1.1.7]
* YBT020_10085: cytochrome d ubiquinol oxidase, subunit II [K00426; EC 7.1.1.7]
* YBT020_19560: cytochrome d ubiquinol oxidase, subunit II-related protein [K00426; EC 7.1.1.7]
* YBT020_23655: cytochrome d ubiquinol oxidase, subunit II [K00426; EC 7.1.1.7]
* YBT020_26040: cytochrome d ubiquinol oxidase subunit II [K00426; EC 7.1.1.7]
* YBT020_26465: F0F1 ATP synthase subunit alpha [K02111; EC 7.1.2.2, 7.2.2.1]
* YBT020_26455: F0F1 ATP synthase subunit beta [K02112; EC 7.1.2.2, 7.2.2.1]
* YBT020_26460: F0F1 ATP synthase subunit gamma [K02115]
* YBT020_26470: F0F1 ATP synthase subunit delta [K02113]
* atpC (YBT020_26450): F0F1 ATP synthase subunit epsilon [K02114]
* YBT020_26485: F0F1 ATP synthase subunit A [K02108]
* YBT020_26475: F0F1 ATP synthase subunit B [K02109]
* YBT020_26480: F0F1 ATP synthase subunit C [K02110]
* YBT020_14120: putative manganese-dependent inorganic pyrophosphatase [K15986; EC 3.6.1.1]
* YBT020_25680: pyrophosphatase PpaX [K06019; EC 3.6.1.1]
* YBT020_19640: polyphosphate kinase [K00937; EC 2.7.4.1]

## Compounds on the reference map, across all species
H2O; ATP; NAD+; NADH; Oxygen; ADP; Orthophosphate; Diphosphate; Succinate; H+; Fumarate; Triphosphate

## Modules complete in this genome
* Cytochrome bc1 complex respiratory unit (M00151)
* Cytochrome c oxidase, prokaryotes (M00155)
* Cytochrome aa3-600 menaquinol oxidase (M00416)
* F-type ATPase, prokaryotes and chloroplasts (M00157)
